Organism: Mus musculus
Category: Metabolic

Steps:
1. NADH + Dihydroxyacetone phosphate + Hydrogen Ion => NAD + Glycerol 3-phosphate; catalyst: Glycerol-3-phosphate dehydrogenase [NAD(+)], cytoplasmic (Gpd1)
2. Meadoyl-CoA + Glycerol 3-phosphate => Coenzyme A + LPA(20:3(5Z,8Z,11Z)/0:0); catalyst: Glycerol-3-phosphate acyltransferase 1, mitochondrial (Gpam)
3. Transport: LPA(20:3(5Z,8Z,11Z)/0:0) [Mitochondrial Outer Membrane] => LPA(20:3(5Z,8Z,11Z)/0:0) [Endoplasmic Reticulum Membrane]
4. Clupanodonoyl-CoA + LPA(20:3(5Z,8Z,11Z)/0:0) => Coenzyme A + PA(20:3(5Z,8Z,11Z)/22:5(7Z,10Z,13Z,16Z,19Z)); catalyst: 1-acyl-sn-glycerol-3-phosphate acyltransferase beta (Agpat2)
5. PA(20:3(5Z,8Z,11Z)/22:5(7Z,10Z,13Z,16Z,19Z)) + Water => DG(20:3(5Z,8Z,11Z)/22:5(7Z,10Z,13Z,16Z,19Z)/0:0) + Phosphate; catalyst: Phosphatidate phosphatase LPIN1 (Lpin1)
6. Clupanodonoyl-CoA + DG(20:3(5Z,8Z,11Z)/22:5(7Z,10Z,13Z,16Z,19Z)/0:0) => Coenzyme A + TG(20:3(5Z,8Z,11Z)/22:5(7Z,10Z,13Z,16Z,19Z)/22:5(7Z,10Z,13Z,16Z,19Z)); catalyst: Diacylglycerol O-acyltransferase 1 (Dgat1)

Linked pathways:
Glycolysis via Dihydroxyacetone phosphate

Proteins:
Diacylglycerol O-acyltransferase 1 (Dgat1, Q9Z2A7); Glycerol-3-phosphate acyltransferase 1, mitochondrial (Gpam, Q61586); Phosphatidate phosphatase LPIN1 (Lpin1, Q91ZP3); 1-acyl-sn-glycerol-3-phosphate acyltransferase beta (Agpat2, Q8K3K7); Glycerol-3-phosphate dehydrogenase [NAD(+)], cytoplasmic (Gpd1, P13707)

Metabolites:
Clupanodonoyl-CoA; Coenzyme A; DG(20:3(5Z,8Z,11Z)/22:5(7Z,10Z,13Z,16Z,19Z)/0:0); Dihydroxyacetone phosphate; Glycerol 3-phosphate; Hydrogen Ion; LPA(20:3(5Z,8Z,11Z)/0:0); Meadoyl-CoA; NAD; NADH; PA(20:3(5Z,8Z,11Z)/22:5(7Z,10Z,13Z,16Z,19Z)); Phosphate; TG(20:3(5Z,8Z,11Z)/22:5(7Z,10Z,13Z,16Z,19Z)/22:5(7Z,10Z,13Z,16Z,19Z)); Water

Description:
A triglyceride (TG, triacylglycerol, TAG, or triacylglyceride) is an ester derived from glycerol and three fatty acids. Triglycerides are the main constituents of body fat in humans and other animals, as well as vegetable fat. They are also present in the blood to enable the bidirectional transference of adipose fat and blood glucose from the liver, and are a major component of human skin oils (Wikipedia). De novo biosynthesis of triglycerides is also known as the phosphatidic acid pathway, and it is mainly associated with the liver and adipose tissue. All membrane-localized enzymes are coloured dark green in the image. First, dihydroxyacetone phosphate (or glycerone phosphate) from glycolysis is used by the cytosolic enzyme glycerol-3-phosphate dehydrogenase [NAD(+)] to synthesize sn-glycerol 3-phosphate. Second, the mitochondrial outer membrane enzyme glycerol-3-phosphate acyltransferase esterifies an acyl-group to the sn-1 position of sn-glycerol 3-phosphate to form 1-acyl-sn-glycerol 3-phosphate (lysophosphatidic acid or LPA). The next three steps are localized to the endoplasmic reticulum membrane. The enzyme 1-acyl-sn-glycerol-3-phosphate acyltransferase converts LPA into phosphatidic acid (1,2-diacyl-sn-glycerol 3-phosphate) by esterifying an acyl-group to the sn-2 position of the glycerol backbone. Next, magnesium-dependent phosphatidate phosphatase catalyzes the conversion of phosphatidic acid into diacylglycerol. Last, the enzyme diacylglycerol O-acyltransferase synthesizes triacylglycerol from diacylglycerol and a fatty acyl-CoA.

Pathway: De Novo Triacylglycerol Biosynthesis TG(20:3(5Z,8Z,11Z)/22:5(7Z,10Z,13Z,16Z,19Z)/22:5(7Z,10Z,13Z,16Z,19Z)) (SMP0067939, PW068949)